bin4.mdl (vicru93/Community-scale-metabolic-modelling-in-AD): Amino sugar and nucleotide sugar metabolism
Organism: an organism or community that the file does not name
7 reactions and 17 genes.
The model file names no subsystems; reactions are grouped by the subsystem or pathway that their identifiers have in BiGG, VMH, KEGG or MetaCyc, so a group may be only a fragment of its pathway.

- H2O + N-Acetyl-D-glucosamine 6-phosphate <=> Acetate + D-Glucosamine phosphate in the cytosol. N-Acetyl-D-glucosamine-6-phosphate amidohydrolase (EC 3.5.1.25), encoded by bin4_IDBA_re-assembly_contigs.fa_assembly.RAST.CDS.1534_mRNA and bin4_IDBA_re-assembly_contigs.fa_assembly.RAST.CDS.1534. Rhea 22939, 22937; KEGG R02059; MetaNetX MNXR95528.
- H2O + D-Glucosamine phosphate => NH3 + D-fructose-6-phosphate in the cytosol. D-glucosamine-6-phosphate aminohydrolase (ketol isomerizing) (EC 3.5.99.6), encoded by bin4_IDBA_re-assembly_contigs.fa_assembly.RAST.CDS.688_mRNA and bin4_IDBA_re-assembly_contigs.fa_assembly.RAST.CDS.688. KEGG R00765; MetaNetX MNXR138459.
- D-Glucosamine1-phosphate <=> D-Glucosamine phosphate in the cytosol. D-Glucosamine 1-phosphate 1,6-phosphomutase (EC 5.4.2.10), encoded by bin4_IDBA_re-assembly_contigs.fa_assembly.RAST.CDS.689 and bin4_IDBA_re-assembly_contigs.fa_assembly.RAST.CDS.475 and bin4_IDBA_re-assembly_contigs.fa_assembly.RAST.CDS.475_mRNA and bin4_IDBA_re-assembly_contigs.fa_assembly.RAST.CDS.689_mRNA. Rhea 23427; KEGG R02060; MetaNetX MNXR102526.
- NADP + UDP-MurNAc <=> NADPH + H+ + UDP-N-acetylglucosamine enolpyruvate in the cytosol. UDP-N-acetylmuramate:NADP+ oxidoreductase (EC 1.1.1.158, 1.3.1.98), encoded by (bin4_IDBA_re-assembly_contigs.fa_assembly.RAST.CDS.129_mRNA and bin4_IDBA_re-assembly_contigs.fa_assembly.RAST.CDS.129) or bin4_IDBA_re-assembly_contigs.fa_assembly.RAST.CDS.129. Rhea 12251, 12250; KEGG R03192; MetaNetX MNXR141983, MNXR141027.
- Acetyl-CoA + D-Glucosamine1-phosphate => CoA + H+ + N-Acetyl-D-glucosamine1-phosphate in the cytosol. Acetyl-CoA:D-glucosamine-1-phosphate N-acetyltransferase (EC 2.3.1.157), encoded by bin4_IDBA_re-assembly_contigs.fa_assembly.RAST.CDS.474_mRNA and bin4_IDBA_re-assembly_contigs.fa_assembly.RAST.CDS.594 and bin4_IDBA_re-assembly_contigs.fa_assembly.RAST.CDS.474. Rhea 13728; KEGG R05332; MetaNetX MNXR109490, MNXR138455.
- UTP + N-Acetyl-D-glucosamine1-phosphate => PPi + UDP-N-acetylglucosamine in the cytosol. UTP:N-acetyl-alpha-D-glucosamine-1-phosphate uridylyltransferase (EC 2.7.7.23), encoded by bin4_IDBA_re-assembly_contigs.fa_assembly.RAST.CDS.474_mRNA and bin4_IDBA_re-assembly_contigs.fa_assembly.RAST.CDS.594 and bin4_IDBA_re-assembly_contigs.fa_assembly.RAST.CDS.474. Rhea 13512, 13510; KEGG R00416; MetaNetX MNXR106519, MNXR138899.
- UDP-N-acetylglucosamine + Phosphoenolpyruvate => Phosphate + UDP-N-acetylglucosamine enolpyruvate in the cytosol. Phosphoenolpyruvate:UDP-N-acetyl-D-glucosamine 1-carboxyvinyl-transferase (EC 2.5.1.7), encoded by bin4_IDBA_re-assembly_contigs.fa_assembly.RAST.CDS.341 and bin4_IDBA_re-assembly_contigs.fa_assembly.RAST.CDS.1705_mRNA and bin4_IDBA_re-assembly_contigs.fa_assembly.RAST.CDS.1705 and bin4_IDBA_re-assembly_contigs.fa_assembly.RAST.CDS.341_mRNA. Rhea 18682, 18684; KEGG R00660; MetaNetX MNXR105032.

Genes: bin4_IDBA_re-assembly_contigs.fa_assembly.RAST.CDS.1534_mRNA, bin4_IDBA_re-assembly_contigs.fa_assembly.RAST.CDS.1534, bin4_IDBA_re-assembly_contigs.fa_assembly.RAST.CDS.688_mRNA, bin4_IDBA_re-assembly_contigs.fa_assembly.RAST.CDS.688, bin4_IDBA_re-assembly_contigs.fa_assembly.RAST.CDS.129_mRNA, bin4_IDBA_re-assembly_contigs.fa_assembly.RAST.CDS.129, bin4_IDBA_re-assembly_contigs.fa_assembly.RAST.CDS.341, bin4_IDBA_re-assembly_contigs.fa_assembly.RAST.CDS.1705_mRNA, bin4_IDBA_re-assembly_contigs.fa_assembly.RAST.CDS.1705, bin4_IDBA_re-assembly_contigs.fa_assembly.RAST.CDS.341_mRNA, bin4_IDBA_re-assembly_contigs.fa_assembly.RAST.CDS.474_mRNA, bin4_IDBA_re-assembly_contigs.fa_assembly.RAST.CDS.594, bin4_IDBA_re-assembly_contigs.fa_assembly.RAST.CDS.474, bin4_IDBA_re-assembly_contigs.fa_assembly.RAST.CDS.689, bin4_IDBA_re-assembly_contigs.fa_assembly.RAST.CDS.475, bin4_IDBA_re-assembly_contigs.fa_assembly.RAST.CDS.475_mRNA, bin4_IDBA_re-assembly_contigs.fa_assembly.RAST.CDS.689_mRNA